Phosphotransferase system (PTS) - Nitrosomonas sp. Is79A3
KEGG pathway nii02060
Organism: Nitrosomonas sp. Is79A3 (Prokaryotes > Bacteria > Betaproteobacteria > Nitrosomonas)
Derived from the reference map by orthology, which does not show that the pathway is active here.
Only part of this genome's gene assignments is listed here.
Class: Environmental Information Processing > Membrane transport

The phosphoenolpyruvate (PEP)-dependent phosphotransferase system (PTS) is a major mechanism used by bacteria for uptake of carbohydrates, particularly hexoses, hexitols, and disaccharides, where the source of energy is from PEP. The PTS consists of two general components, enzyme I (EI) and histidine phosphocarrier protein (HPr), and of membrane-bound sugar specific permeases (enzymes II). Each enzyme II (EII) complex consists of one or two hydrophobic integral membrane domains (domains C and D) and two hydrophilic domains (domains A and B). EII complexes may exist as distinct proteins or as a single multidomain protein. The PTS catalyzes the uptake of carbohydrates and their conversion into their respective phosphoesters during transport. There are four successive phosphoryl transfers in the PTS. Initial autophosphorylation of EI, using PEP as a substrate, is followed by transfer of the phosphoryl group from EI to HPr. EIIA catalyzes the self-phosphoryl transfer from HPr after which the phosphoryl group is transferred to histidine or cysteine residues of EIIB. The sugar is transported through the membrane-bound EIIC and is phosphorylated by the appropriate sugar-specific EIIB.

[Interactions and regulation (reference wiring, genes placed by orthology)]
Nit79A3_0536 [ptsI] activates Nit79A3_0535 [ptsH] by phosphorylation.
Nit79A3_0535 [ptsH] activates Nit79A3_0534 [manXa] by phosphorylation.
Nit79A3_0534 [manXa] is linked to D-Mannose 6-phosphate (relation type not given).
D-Mannose is linked to Nit79A3_0534 [manXa] (relation type not given).
Nitrogen is linked to Nit79A3_0901 [ptsN] (relation type not given).

[Genes]
Nit79A3_0535: Phosphotransferase system, phosphocarrier protein HPr [K02784]
Nit79A3_0534: PTS system fructose subfamily IIA component [K02793; EC 2.7.1.191]
Nit79A3_0901: putative PTS IIA-like nitrogen-regulatory protein PtsN [K02806; EC 2.7.1.-]
Nit79A3_0536: phosphoenolpyruvate-protein phosphotransferase [K08483; EC 2.7.3.9]
